One subsystem of AGORA2 Escherichia coli BCE011 MS 01, a genome-scale metabolic model of Escherichia coli BCE011 MS 01, version 2.01: 1153 reactions (part 4 of 6).

- glycine betaine [periplasm] + proton [periplasm] <-> glycine betaine [cytosol] + proton [cytosol]. Glycine betaine transport via proton symport, reversible, periplasmatic, no gene assigned.
- Glycerol 3-phosphate [extracellular space] <-> Glycerol 3-phosphate [periplasm]. Glycerol 3-phosphate diffusion extracellular to periplasm, no gene assigned.
- ATP [cytosol] + Glycerol 3-phosphate [periplasm] + Water [cytosol] -> ADP [cytosol] + Glycerol 3-phosphate [cytosol] + proton [cytosol] + hydrogenphosphate [cytosol]. sn-Glycerol 3-phosphate transport via ABC system, periplasmatic (EC 3.6.3.20), no gene assigned.
- Glycerol 3-phosphate [periplasm] + proton [periplasm] -> Glycerol 3-phosphate [cytosol] + proton [cytosol]. glycerol-3-phosphate transport in via proton symport irreversible, periplasmatic, no gene assigned.
- glycolate [extracellular space] <-> glycolate [periplasm]. glycolate diffusion extracellular to periplasm, no gene assigned.
- glycolate [periplasm] + proton [periplasm] <-> glycolate [cytosol] + proton [cytosol]. glycolate transport via proton symport, reversible, periplasmatic, no gene assigned.
- Gly-Cys [extracellular space] <-> Gly-Cys [periplasm]. Gly-Cys diffusion extracellular to periplasm, no gene assigned.
- ATP [cytosol] + Gly-Cys [periplasm] + Water [cytosol] -> ADP [cytosol] + Gly-Cys [cytosol] + proton [cytosol] + hydrogenphosphate [cytosol]. Gly-Cys ABC transporter, periplasmatic, no gene assigned.
- Glycerol [extracellular space] <-> Glycerol [periplasm]. Glycerol diffusion extracellular to periplasm, no gene assigned.
- Glycerol [cytosol] <-> Glycerol [periplasm]. Glycerol Transport via Channel, periplasmatic, no gene assigned.
- Glycyl-L-glutamine [extracellular space] <-> Glycyl-L-glutamine [periplasm]. Glycyl-L-glutamine diffusion extracellular to periplasm, no gene assigned.
- ATP [cytosol] + Glycyl-L-glutamine [periplasm] + Water [cytosol] -> ADP [cytosol] + Glycyl-L-glutamine [cytosol] + proton [cytosol] + hydrogenphosphate [cytosol]. Glycyl-L-glutamine transport via ABC system, periplasmatic, no gene assigned.
- Glycyl-L-glutamate [extracellular space] <-> Glycyl-L-glutamate [periplasm]. Glycyl-L-glutamate diffusion extracellular to periplasm, no gene assigned.
- ATP [cytosol] + Glycyl-L-glutamate [periplasm] + Water [cytosol] -> ADP [cytosol] + Glycyl-L-glutamate [cytosol] + proton [cytosol] + hydrogenphosphate [cytosol]. Glycyl-L-glutamate transport via ABC system, periplasmatic, no gene assigned.
- Glycylleucine [extracellular space] <-> Glycylleucine [periplasm]. Glycylleucine diffusion extracellular to periplasm, no gene assigned.
- Glycylleucine [periplasm] + proton [periplasm] -> Glycylleucine [cytosol] + proton [cytosol]. Transport of Glycylleucine by the Apical Pept1 Amino Acid Transporters, periplasmatic, no gene assigned.
- Glycyl-L-methionine [extracellular space] <-> Glycyl-L-methionine [periplasm]. Glycyl-L-methionine diffusion extracellular to periplasm, no gene assigned.
- ATP [cytosol] + Glycyl-L-methionine [periplasm] + Water [cytosol] -> ADP [cytosol] + Glycyl-L-methionine [cytosol] + proton [cytosol] + hydrogenphosphate [cytosol]. Glycyl-L-methionine transport via ABC system, periplasmatic, no gene assigned.
- Glycylphenylalanine [extracellular space] <-> Glycylphenylalanine [periplasm]. Glycylphenylalanine diffusion extracellular to periplasm, no gene assigned.
- ATP [cytosol] + Glycylphenylalanine [periplasm] + Water [cytosol] -> ADP [cytosol] + Glycylphenylalanine [cytosol] + proton [cytosol] + hydrogenphosphate [cytosol]. Glycyl-L-phenylalanine transport via ABC system, periplasmatic, no gene assigned.
- Glycylproline [extracellular space] <-> Glycylproline [periplasm]. Glycylproline diffusion extracellular to periplasm, no gene assigned.
- ATP [cytosol] + Glycylproline [periplasm] + Water [cytosol] -> ADP [cytosol] + Glycylproline [cytosol] + proton [cytosol] + hydrogenphosphate [cytosol]. Glycyl-L-proline transport via ABC system, periplasmatic, no gene assigned.
- Glycyl-L-tyrosine [extracellular space] <-> Glycyl-L-tyrosine [periplasm]. Glycyl-L-tyrosine diffusion extracellular to periplasm, no gene assigned.
- ATP [cytosol] + Glycyl-L-tyrosine [periplasm] + Water [cytosol] -> ADP [cytosol] + Glycyl-L-tyrosine [cytosol] + proton [cytosol] + hydrogenphosphate [cytosol]. Glycyl-L-tyrosine transport via ABC system, periplasmatic, no gene assigned.
- Glycine [extracellular space] <-> Glycine [periplasm]. Glycine diffusion extracellular to periplasm, no gene assigned.
- Glycine [periplasm] + proton [periplasm] <-> Glycine [cytosol] + proton [cytosol]. Glycine Reversible Transport via Proton Symport, periplasmatic, no gene assigned.
- Gemfibrozil 1-O-Beta-Glucuronide [extracellular space] <-> Gemfibrozil 1-O-Beta-Glucuronide [periplasm]. Gemfibrozil 1-O-Beta-Glucuronide diffusion extracellular to periplasm, no gene assigned.
- Gemfibrozil 1-O-Beta-Glucuronide [periplasm] + proton [periplasm] -> Gemfibrozil 1-O-Beta-Glucuronide [cytosol] + proton [cytosol]. Glucuronate transport in via proton symport Gemfibrozil 1-O-Beta-Glucuronide, periplasmatic, no gene assigned.
- M3 Glucuronide [extracellular space] <-> M3 Glucuronide [periplasm]. M3 Glucuronide diffusion extracellular to periplasm, no gene assigned.
- M3 Glucuronide [periplasm] + proton [periplasm] -> M3 Glucuronide [cytosol] + proton [cytosol]. Glucuronate transport in via proton symport M3 Glucuronide, periplasmatic, no gene assigned.
- Gemfibrozil M3 (Benzoic Acid Metabolite) [cytosol] -> Gemfibrozil M3 (Benzoic Acid Metabolite) [periplasm]. beta-glucuronidase reaction product export Gemfibrozil M3 (Benzoic Acid Metabolite), periplasmatic, no gene assigned.
- Gemfibrozil M3 (Benzoic Acid Metabolite) [extracellular space] <-> Gemfibrozil M3 (Benzoic Acid Metabolite) [periplasm]. Gemfibrozil M3 (Benzoic Acid Metabolite) diffusion extracellular to periplasm, no gene assigned.
- M2 Glucuronide [extracellular space] <-> M2 Glucuronide [periplasm]. M2 Glucuronide diffusion extracellular to periplasm, no gene assigned.
- M2 Glucuronide [periplasm] + proton [periplasm] -> M2 Glucuronide [cytosol] + proton [cytosol]. Glucuronate transport in via proton symport M2 Glucuronide, periplasmatic, no gene assigned.
- Gemfibrozil M2 (Benzyl Alcohol Metabolite) [cytosol] -> Gemfibrozil M2 (Benzyl Alcohol Metabolite) [periplasm]. beta-glucuronidase reaction product export Gemfibrozil M2 (Benzyl Alcohol Metabolite), periplasmatic, no gene assigned.
- Gemfibrozil M2 (Benzyl Alcohol Metabolite) [extracellular space] <-> Gemfibrozil M2 (Benzyl Alcohol Metabolite) [periplasm]. Gemfibrozil M2 (Benzyl Alcohol Metabolite) diffusion extracellular to periplasm, no gene assigned.
- M1 Glucuronide [extracellular space] <-> M1 Glucuronide [periplasm]. M1 Glucuronide diffusion extracellular to periplasm, no gene assigned.
- M1 Glucuronide [periplasm] + proton [periplasm] -> M1 Glucuronide [cytosol] + proton [cytosol]. Glucuronate transport in via proton symport M1 Glucuronide, periplasmatic, no gene assigned.
- Gemfibrozil M1 (4-Ring Hydroxylated Metabolite) [cytosol] -> Gemfibrozil M1 (4-Ring Hydroxylated Metabolite) [periplasm]. beta-glucuronidase reaction product export Gemfibrozil M1 (4-Ring Hydroxylated Metabolite), periplasmatic, no gene assigned.
- Gemfibrozil M1 (4-Ring Hydroxylated Metabolite) [extracellular space] <-> Gemfibrozil M1 (4-Ring Hydroxylated Metabolite) [periplasm]. Gemfibrozil M1 (4-Ring Hydroxylated Metabolite) diffusion extracellular to periplasm, no gene assigned.
- Gemfibrozil [cytosol] -> Gemfibrozil [periplasm]. beta-glucuronidase reaction product export Gemfibrozil, periplasmatic, no gene assigned.
- Gemfibrozil [extracellular space] <-> Gemfibrozil [periplasm]. Gemfibrozil diffusion extracellular to periplasm, no gene assigned.
- Guanosine [extracellular space] <-> Guanosine [periplasm]. Guanosine diffusion extracellular to periplasm, no gene assigned.
- Guanosine [periplasm] + proton [periplasm] <-> Guanosine [cytosol] + proton [cytosol]. Guanosine Transport in via Proton Symport Reversible, periplasmatic, no gene assigned.
- glucuronide-thiomethyl-acetaminophen conjugate [extracellular space] <-> glucuronide-thiomethyl-acetaminophen conjugate [periplasm]. glucuronide-thiomethyl-acetaminophen conjugate diffusion extracellular to periplasm, no gene assigned.
- glucuronide-thiomethyl-acetaminophen conjugate [periplasm] + proton [periplasm] -> glucuronide-thiomethyl-acetaminophen conjugate [cytosol] + proton [cytosol]. Glucuronate transport in via proton symport glucuronide-thiomethyl-acetaminophen conjugate, periplasmatic, no gene assigned.
- Water [extracellular space] <-> Water [periplasm]. Water diffusion extracellular to periplasm, no gene assigned.
- Water [periplasm] <-> Water [cytosol]. H2O Transport via Diffusion, periplasmatic, no gene assigned.
- Hydrogen [cytosol] <-> Hydrogen [periplasm]. hydrogen transport, periplasmatic, no gene assigned.
- Hydrogen [extracellular space] <-> Hydrogen [periplasm]. Hydrogen diffusion extracellular to periplasm, no gene assigned.
- Hexadecanoate (n-C16:0) [extracellular space] <-> Hexadecanoate (n-C16:0) [periplasm]. Hexadecanoate (n-C16:0) diffusion extracellular to periplasm, no gene assigned.
- proton [periplasm] + Hexadecanoate (n-C16:0) [periplasm] -> proton [cytosol] + Hexadecanoate (n-C16:0) [cytosol]. Hexadecanoate transport via proton symport, periplasmatic, no gene assigned.
- hexanesulfonate [extracellular space] <-> hexanesulfonate [periplasm]. hexanesulfonate diffusion extracellular to periplasm, no gene assigned.
- ATP [cytosol] + Water [cytosol] + hexanesulfonate [periplasm] -> ADP [cytosol] + proton [cytosol] + hexanesulfonate [cytosol] + hydrogenphosphate [cytosol]. hexanesulfonate transport via ABC system, periplasmatic, no gene assigned.
- ATP [cytosol] + Water [cytosol] + Hg2+ [cytosol] -> ADP [cytosol] + proton [cytosol] + Hg2+ [periplasm] + hydrogenphosphate [cytosol]. Mercury (Hg+2) ABC transporter, periplasmatic, no gene assigned.
- Hg2+ [extracellular space] <-> Hg2+ [periplasm]. Hg2+ diffusion extracellular to periplasm, no gene assigned.
- L-histidine [extracellular space] <-> L-histidine [periplasm]. L-histidine diffusion extracellular to periplasm, no gene assigned.
- L-histidine [cytosol] <-> L-histidine [periplasm]. Transport of L-Histidine by Y+ Transporter, periplasmatic, no gene assigned.
- ATP [cytosol] + Water [cytosol] + L-histidine [periplasm] -> ADP [cytosol] + proton [cytosol] + L-histidine [cytosol] + hydrogenphosphate [cytosol]. L-histidine transport via ABC system, periplasmatic (EC 3.6.3.21), no gene assigned.
- proton [periplasm] + L-histidine [periplasm] -> proton [cytosol] + L-histidine [cytosol]. L histidine transport in via proton symport, periplasmatic, no gene assigned.
- Hesperetin 3,7-Diglucuronide [extracellular space] <-> Hesperetin 3,7-Diglucuronide [periplasm]. Hesperetin 3,7-Diglucuronide diffusion extracellular to periplasm, no gene assigned.
- proton [periplasm] + Hesperetin 3,7-Diglucuronide [periplasm] -> proton [cytosol] + Hesperetin 3,7-Diglucuronide [cytosol]. Glucuronate transport in via proton symport Hesperetin 3 7-Diglucuronide, periplasmatic, no gene assigned.
- Hesperetin 3-O-Glucuronide 7-Sulfate [extracellular space] <-> Hesperetin 3-O-Glucuronide 7-Sulfate [periplasm]. Hesperetin 3-O-Glucuronide 7-Sulfate diffusion extracellular to periplasm, no gene assigned.
- proton [periplasm] + Hesperetin 3-O-Glucuronide 7-Sulfate [periplasm] -> proton [cytosol] + Hesperetin 3-O-Glucuronide 7-Sulfate [cytosol]. Glucuronate transport in via proton symport Hesperetin 3-O-Glucuronide 7-Sulfate, periplasmatic, no gene assigned.
- Hesperetin 3-O-Glucuronide (Aglycone Of Hesperidin) [extracellular space] <-> Hesperetin 3-O-Glucuronide (Aglycone Of Hesperidin) [periplasm]. Hesperetin 3-O-Glucuronide (Aglycone Of Hesperidin) diffusion extracellular to periplasm, no gene assigned.
- proton [periplasm] + Hesperetin 3-O-Glucuronide (Aglycone Of Hesperidin) [periplasm] -> proton [cytosol] + Hesperetin 3-O-Glucuronide (Aglycone Of Hesperidin) [cytosol]. Glucuronate transport in via proton symport Hesperetin 3-O-Glucuronide (Aglycone Of Hesperidin), periplasmatic, no gene assigned.
- Hesperetin 3-O-Glucuronide (Aglycone Of Hesperidin) [cytosol] -> Hesperetin 3-O-Glucuronide (Aglycone Of Hesperidin) [periplasm]. beta-glucuronidase reaction product export Hesperetin 3-O-Glucuronide (Aglycone Of Hesperidin), periplasmatic, no gene assigned.
- Hesperetin 3-O-Sulfate [cytosol] -> Hesperetin 3-O-Sulfate [periplasm]. beta-glucuronidase reaction product export Hesperetin 3-O-Sulfate, periplasmatic, no gene assigned.
- Hesperetin 3-O-Sulfate [extracellular space] <-> Hesperetin 3-O-Sulfate [periplasm]. Hesperetin 3-O-Sulfate diffusion extracellular to periplasm, no gene assigned.
- Hesperetin 7-O-Glucuronide 3-Sulfate [extracellular space] <-> Hesperetin 7-O-Glucuronide 3-Sulfate [periplasm]. Hesperetin 7-O-Glucuronide 3-Sulfate diffusion extracellular to periplasm, no gene assigned.
- proton [periplasm] + Hesperetin 7-O-Glucuronide 3-Sulfate [periplasm] -> proton [cytosol] + Hesperetin 7-O-Glucuronide 3-Sulfate [cytosol]. Glucuronate transport in via proton symport Hesperetin 7-O-Glucuronide 3-Sulfate, periplasmatic, no gene assigned.
- Hesperetin 7-O-Glucuronide (Aglycone Of Hesperidin) [extracellular space] <-> Hesperetin 7-O-Glucuronide (Aglycone Of Hesperidin) [periplasm]. Hesperetin 7-O-Glucuronide (Aglycone Of Hesperidin) diffusion extracellular to periplasm, no gene assigned.
- proton [periplasm] + Hesperetin 7-O-Glucuronide (Aglycone Of Hesperidin) [periplasm] -> proton [cytosol] + Hesperetin 7-O-Glucuronide (Aglycone Of Hesperidin) [cytosol]. Glucuronate transport in via proton symport Hesperetin 7-O-Glucuronide (Aglycone Of Hesperidin), periplasmatic, no gene assigned.
- Hesperetin 7-O-Glucuronide (Aglycone Of Hesperidin) [cytosol] -> Hesperetin 7-O-Glucuronide (Aglycone Of Hesperidin) [periplasm]. beta-glucuronidase reaction product export Hesperetin 7-O-Glucuronide (Aglycone Of Hesperidin), periplasmatic, no gene assigned.
- Hesperetin 7-O-Sulfate [cytosol] -> Hesperetin 7-O-Sulfate [periplasm]. beta-glucuronidase reaction product export Hesperetin 7-O-Sulfate, periplasmatic, no gene assigned.
- Hesperetin 7-O-Sulfate [extracellular space] <-> Hesperetin 7-O-Sulfate [periplasm]. Hesperetin 7-O-Sulfate diffusion extracellular to periplasm, no gene assigned.
- Hesperetin [cytosol] -> Hesperetin [periplasm]. beta-glucuronidase reaction product export Hesperetin, periplasmatic, no gene assigned.
- Hesperetin [extracellular space] <-> Hesperetin [periplasm]. Hesperetin diffusion extracellular to periplasm, no gene assigned.
- Hypoxanthine [extracellular space] <-> Hypoxanthine [periplasm]. Hypoxanthine diffusion extracellular to periplasm, no gene assigned.
- Hypoxanthine [periplasm] -> Hypoxanthine [cytosol]. Hypoxanthine transport irreversible, periplasmatic, no gene assigned.
- proton [extracellular space] <-> proton [periplasm]. proton diffusion extracellular to periplasm, no gene assigned.
- ibuprofen acyl glucuronide [extracellular space] <-> ibuprofen acyl glucuronide [periplasm]. ibuprofen acyl glucuronide diffusion extracellular to periplasm, no gene assigned.
- proton [periplasm] + ibuprofen acyl glucuronide [periplasm] -> proton [cytosol] + ibuprofen acyl glucuronide [cytosol]. Glucuronate transport in via proton symport ibuprofen acyl glucuronide, periplasmatic, no gene assigned.
- ibuprofen-S [cytosol] -> ibuprofen-S [periplasm]. beta-glucuronidase reaction product export ibuprofen-S, periplasmatic, no gene assigned.
- ibuprofen-S [extracellular space] <-> ibuprofen-S [periplasm]. ibuprofen-S diffusion extracellular to periplasm, no gene assigned.
- L-Idonate [extracellular space] <-> L-Idonate [periplasm]. L-Idonate diffusion extracellular to periplasm, no gene assigned.
- proton [periplasm] + L-Idonate [periplasm] <-> proton [cytosol] + L-Idonate [cytosol]. L-idonate transport via proton symport, reversible, periplasmatic (EC 3.6.3), no gene assigned.
- L-isoleucine [extracellular space] <-> L-isoleucine [periplasm]. L-isoleucine diffusion extracellular to periplasm, no gene assigned.
- ATP [cytosol] + Water [cytosol] + L-isoleucine [periplasm] -> ADP [cytosol] + proton [cytosol] + L-isoleucine [cytosol] + hydrogenphosphate [cytosol]. L-isoleucine transport via ABC system, periplasmatic, no gene assigned.
- proton [periplasm] + L-isoleucine [periplasm] <-> proton [cytosol] + L-isoleucine [cytosol]. L-isoleucine reversible transport via proton symport, periplasmatic, no gene assigned.
- Indomethacin Glucuronide [extracellular space] <-> Indomethacin Glucuronide [periplasm]. Indomethacin Glucuronide diffusion extracellular to periplasm, no gene assigned.
- proton [periplasm] + Indomethacin Glucuronide [periplasm] -> proton [cytosol] + Indomethacin Glucuronide [cytosol]. Glucuronate transport in via proton symport Indomethacin Glucuronide, periplasmatic, no gene assigned.
- Indomethacin [cytosol] -> Indomethacin [periplasm]. beta-glucuronidase reaction product export Indomethacin, periplasmatic, no gene assigned.
- Indomethacin [extracellular space] <-> Indomethacin [periplasm]. Indomethacin diffusion extracellular to periplasm, no gene assigned.
- indole-3-acetate [extracellular space] <-> indole-3-acetate [periplasm]. indole-3-acetate diffusion extracellular to periplasm, no gene assigned.
- proton [periplasm] + indole-3-acetate [periplasm] <-> proton [cytosol] + indole-3-acetate [cytosol]. Indole-3-acetate transport in via proton symport reversible, periplasmatic, no gene assigned.
- Indole [extracellular space] <-> Indole [periplasm]. Indole diffusion extracellular to periplasm, no gene assigned.
- proton [periplasm] + Indole [periplasm] <-> proton [cytosol] + Indole [cytosol]. Indole transport via proton symport, reversible, periplasmatic, no gene assigned.
- Inosine [extracellular space] <-> Inosine [periplasm]. Inosine diffusion extracellular to periplasm, no gene assigned.
- proton [periplasm] + Inosine [periplasm] <-> proton [cytosol] + Inosine [cytosol]. Inosine Transport in via Proton Symport, Reversible, periplasmatic, no gene assigned.
- Indanyl Glucuronide M1 [extracellular space] <-> Indanyl Glucuronide M1 [periplasm]. Indanyl Glucuronide M1 diffusion extracellular to periplasm, no gene assigned.
- proton [periplasm] + Indanyl Glucuronide M1 [periplasm] -> proton [cytosol] + Indanyl Glucuronide M1 [cytosol]. Glucuronate transport in via proton symport Indanyl Glucuronide M1, periplasmatic, no gene assigned.
- Indinavir [cytosol] -> Indinavir [periplasm]. beta-glucuronidase reaction product export Indinavir, periplasmatic, no gene assigned.
- Indinavir [extracellular space] <-> Indinavir [periplasm]. Indinavir diffusion extracellular to periplasm, no gene assigned.
- Isethionic acid [extracellular space] <-> Isethionic acid [periplasm]. Isethionic acid diffusion extracellular to periplasm, no gene assigned.
- ATP [cytosol] + Water [cytosol] + Isethionic acid [periplasm] -> ADP [cytosol] + proton [cytosol] + Isethionic acid [cytosol] + hydrogenphosphate [cytosol]. isethionate transport via ABC system, periplasmatic, no gene assigned.
- Isoniazid [extracellular space] <-> Isoniazid [periplasm]. Isoniazid diffusion extracellular to periplasm, no gene assigned.
- Isoniazid [periplasm] <-> Isoniazid [cytosol]. Isoniazid permease, periplasmatic, no gene assigned.
- Isosorbide 5-Mononitrate 2-Beta-D-Glucuronide [extracellular space] <-> Isosorbide 5-Mononitrate 2-Beta-D-Glucuronide [periplasm]. Isosorbide 5-Mononitrate 2-Beta-D-Glucuronide diffusion extracellular to periplasm, no gene assigned.
- proton [periplasm] + Isosorbide 5-Mononitrate 2-Beta-D-Glucuronide [periplasm] -> proton [cytosol] + Isosorbide 5-Mononitrate 2-Beta-D-Glucuronide [cytosol]. Glucuronate transport in via proton symport Isosorbide 5-Mononitrate 2-Beta-D-Glucuronide, periplasmatic, no gene assigned.
- Isosorbide 5-Mononitrate [cytosol] -> Isosorbide 5-Mononitrate [periplasm]. beta-glucuronidase reaction product export Isosorbide 5-Mononitrate, periplasmatic, no gene assigned.
- Isosorbide 5-Mononitrate [extracellular space] <-> Isosorbide 5-Mononitrate [periplasm]. Isosorbide 5-Mononitrate  diffusion extracellular to periplasm, no gene assigned.
- Ketoprofen Glucuronide [extracellular space] <-> Ketoprofen Glucuronide [periplasm]. Ketoprofen Glucuronide diffusion extracellular to periplasm, no gene assigned.
- proton [periplasm] + Ketoprofen Glucuronide [periplasm] -> proton [cytosol] + Ketoprofen Glucuronide [cytosol]. Glucuronate transport in via proton symport Ketoprofen Glucuronide, periplasmatic, no gene assigned.
- Ketoprofen (2-(3-Benzoylphenyl)Propionic Acid) [cytosol] -> Ketoprofen (2-(3-Benzoylphenyl)Propionic Acid) [periplasm]. beta-glucuronidase reaction product export Ketoprofen (2-(3-Benzoylphenyl)Propionic Acid), periplasmatic, no gene assigned.
- Ketoprofen (2-(3-Benzoylphenyl)Propionic Acid) [extracellular space] <-> Ketoprofen (2-(3-Benzoylphenyl)Propionic Acid) [periplasm]. Ketoprofen (2-(3-Benzoylphenyl)Propionic Acid) diffusion extracellular to periplasm, no gene assigned.
- potassium [extracellular space] <-> potassium [periplasm]. potassium diffusion extracellular to periplasm, no gene assigned.
- potassium [periplasm] <-> potassium [cytosol]. potassium transport via uniport reversible (facilitated diffusion), periplasmatic, no gene assigned.
- proton [periplasm] + potassium [cytosol] -> proton [cytosol] + potassium [periplasm]. potassium proton antiporter irreversible, periplasmatic, no gene assigned.
- Lactulose [extracellular space] <-> Lactulose [periplasm]. Lactulose diffusion extracellular to periplasm, no gene assigned.
- proton [periplasm] + Lactulose [periplasm] <-> proton [cytosol] + Lactulose [cytosol]. Lactulose transport via proton symport, periplasmatic, no gene assigned.
- D-lactate [extracellular space] <-> D-lactate [periplasm]. D-lactate diffusion extracellular to periplasm, no gene assigned.
- proton [periplasm] + D-lactate [periplasm] <-> proton [cytosol] + D-lactate [cytosol]. D-Lactate Transport via Proton Symport, periplasmatic, no gene assigned.
- L-lactate [extracellular space] <-> L-lactate [periplasm]. L-lactate diffusion extracellular to periplasm, no gene assigned.
- proton [periplasm] + L-lactate [periplasm] <-> proton [cytosol] + L-lactate [cytosol]. L-Lactate Reversible Transport via Proton Symport, periplasmatic, no gene assigned.
- Lactose [extracellular space] <-> Lactose [periplasm]. Lactose diffusion extracellular to periplasm, no gene assigned.
- ATP [cytosol] + Water [cytosol] + Lactose [periplasm] -> ADP [cytosol] + proton [cytosol] + Lactose [cytosol] + hydrogenphosphate [cytosol]. lactose transport via ABC system (import), periplasmatic, no gene assigned.
- proton [periplasm] + Lactose [periplasm] <-> proton [cytosol] + Lactose [cytosol]. Lactose transport via proton symport, periplasmatic, no gene assigned.
- L-cysteate(1-) [extracellular space] <-> L-cysteate(1-) [periplasm]. L-cysteate(1-) diffusion extracellular to periplasm, no gene assigned.
- L-cysteate(1-) [periplasm] + ATP [cytosol] + Water [cytosol] -> L-cysteate(1-) [cytosol] + ADP [cytosol] + proton [cytosol] + hydrogenphosphate [cytosol]. L-cysteate transport via ABC system, periplasmatic, no gene assigned.
- L-leucine [extracellular space] <-> L-leucine [periplasm]. L-leucine diffusion extracellular to periplasm, no gene assigned.
- ATP [cytosol] + Water [cytosol] + L-leucine [periplasm] -> ADP [cytosol] + proton [cytosol] + L-leucine [cytosol] + hydrogenphosphate [cytosol]. L-leucine transport via ABC system, periplasmatic, no gene assigned.
- proton [periplasm] + L-leucine [periplasm] <-> proton [cytosol] + L-leucine [cytosol]. L-leucine reversible transport via proton symport, periplasmatic, no gene assigned.
- Losartan-E3174/ losartan-M6 [cytosol] -> Losartan-E3174/ losartan-M6 [periplasm]. beta-glucuronidase reaction product export Losartan-E3174/ losartan-M6, periplasmatic, no gene assigned.
- Losartan-E3174/ losartan-M6 [extracellular space] <-> Losartan-E3174/ losartan-M6 [periplasm]. Losartan-E3174/ losartan-M6 diffusion extracellular to periplasm, no gene assigned.
- Losartan-N1-glucuronide [extracellular space] <-> Losartan-N1-glucuronide [periplasm]. Losartan-N1-glucuronide diffusion extracellular to periplasm, no gene assigned.
- proton [periplasm] + Losartan-N1-glucuronide [periplasm] -> proton [cytosol] + Losartan-N1-glucuronide [cytosol]. Glucuronate transport in via proton symport Losartan-N1-glucuronide, periplasmatic, no gene assigned.
- Losartan-M4 (glucuronide derivative) [extracellular space] <-> Losartan-M4 (glucuronide derivative) [periplasm]. Losartan-M4 (glucuronide derivative) diffusion extracellular to periplasm, no gene assigned.
- proton [periplasm] + Losartan-M4 (glucuronide derivative) [periplasm] -> proton [cytosol] + Losartan-M4 (glucuronide derivative) [cytosol]. Glucuronate transport in via proton symport Losartan-M4 (glucuronide derivative), periplasmatic, no gene assigned.
- Losartan-N2-glucuronide / Losartan-M7 [extracellular space] <-> Losartan-N2-glucuronide / Losartan-M7 [periplasm]. Losartan-N2-glucuronide / Losartan-M7 diffusion extracellular to periplasm, no gene assigned.
- proton [periplasm] + Losartan-N2-glucuronide / Losartan-M7 [periplasm] -> proton [cytosol] + Losartan-N2-glucuronide / Losartan-M7 [cytosol]. Glucuronate transport in via proton symport Losartan-N2-glucuronide / Losartan-M7, periplasmatic, no gene assigned.
- Losartan [cytosol] -> Losartan [periplasm]. beta-glucuronidase reaction product export Losartan, periplasmatic, no gene assigned.
- Losartan [extracellular space] <-> Losartan [periplasm]. Losartan diffusion extracellular to periplasm, no gene assigned.
- Glycodeoxycholic Acid [extracellular space] <-> Glycodeoxycholic Acid [periplasm]. Glycodeoxycholic Acid diffusion extracellular to periplasm, no gene assigned.
- Maltohexaose [extracellular space] <-> Maltohexaose [periplasm]. Maltohexaose diffusion extracellular to periplasm, no gene assigned.
- ATP [cytosol] + Water [cytosol] + Maltohexaose [periplasm] -> ADP [cytosol] + proton [cytosol] + Maltohexaose [cytosol] + hydrogenphosphate [cytosol]. maltohexaose transport via ABC system, periplasmatic, no gene assigned.
- maltotriose [extracellular space] <-> maltotriose [periplasm]. maltotriose diffusion extracellular to periplasm, no gene assigned.
- ATP [cytosol] + Water [cytosol] + maltotriose [periplasm] -> ADP [cytosol] + proton [cytosol] + maltotriose [cytosol] + hydrogenphosphate [cytosol]. Maltotriose transport via ABC system, periplasmatic (EC 3.6.3), no gene assigned.
- Maltose [extracellular space] <-> Maltose [periplasm]. Maltose diffusion extracellular to periplasm, no gene assigned.
- ATP [cytosol] + Water [cytosol] + Maltose [periplasm] -> ADP [cytosol] + proton [cytosol] + Maltose [cytosol] + hydrogenphosphate [cytosol]. maltose transport via ABC system, periplasmatic (EC 3.6.3.19), no gene assigned.
- Maltose [periplasm] + Phosphoenolpyruvate [cytosol] -> Maltose 6-phosphate [cytosol] + Pyruvate [cytosol]. maltose transport via PEP:Pyr PTS, periplasmatic, no gene assigned.
- L-malate [extracellular space] <-> L-malate [periplasm]. (S)-malate(2-) diffusion extracellular to periplasm, no gene assigned.
- 2 proton [periplasm] + L-malate [periplasm] -> 2 proton [cytosol] + L-malate [cytosol]. Malate transport via proton symport (2 H), periplasmatic, no gene assigned.
- proton [periplasm] + L-malate [periplasm] <-> proton [cytosol] + L-malate [cytosol]. L-malate reversible transport via proton symport, periplasmatic, no gene assigned.
- D-Mannose 6-phosphate [extracellular space] <-> D-Mannose 6-phosphate [periplasm]. D-Mannose 6-phosphate diffusion extracellular to periplasm, no gene assigned.
- D-Mannose 6-phosphate [periplasm] + 2 hydrogenphosphate [cytosol] -> D-Mannose 6-phosphate [cytosol] + 2 hydrogenphosphate [periplasm]. Mannose-6-phosphate transport via phosphate antiport, periplasmatic, no gene assigned.
- mannotriose (beta-1,4) [extracellular space] <-> mannotriose (beta-1,4) [periplasm]. mannotriose (beta-1,4) diffusion extracellular to periplasm, no gene assigned.
- ATP [cytosol] + Water [cytosol] + mannotriose (beta-1,4) [periplasm] -> ADP [cytosol] + proton [cytosol] + mannotriose (beta-1,4) [cytosol] + hydrogenphosphate [cytosol]. mannotriose transport via ABC transporter, periplasmatic, no gene assigned.
- D-Mannose [extracellular space] <-> D-Mannose [periplasm]. D-Mannose diffusion extracellular to periplasm, no gene assigned.
- ATP [cytosol] + Water [cytosol] + D-Mannose [periplasm] -> ADP [cytosol] + proton [cytosol] + D-Mannose [cytosol] + hydrogenphosphate [cytosol]. mannose transport via ABC transporter, periplasmatic, no gene assigned.
- D-Mannose [periplasm] + Phosphoenolpyruvate [cytosol] -> D-Mannose 6-phosphate [cytosol] + Pyruvate [cytosol]. D-mannose transport via PEP:Pyr PTS, periplasmatic, no gene assigned.
- Midazolam-Glucuronide [extracellular space] <-> Midazolam-Glucuronide [periplasm]. Midazolam-Glucuronide diffusion extracellular to periplasm, no gene assigned.
- proton [periplasm] + Midazolam-Glucuronide [periplasm] -> proton [cytosol] + Midazolam-Glucuronide [cytosol]. Glucuronate transport in via proton symport Midazolam-glucuronide, periplasmatic, no gene assigned.
- Midazolam Glucuronide [extracellular space] <-> Midazolam Glucuronide [periplasm]. Midazolam Glucuronide diffusion extracellular to periplasm, no gene assigned.
- proton [periplasm] + Midazolam Glucuronide [periplasm] -> proton [cytosol] + Midazolam Glucuronide [cytosol]. Glucuronate transport in via proton symport Midazolam Glucuronide, periplasmatic, no gene assigned.
- Midazolam [cytosol] -> Midazolam [periplasm]. beta-glucuronidase reaction product export Midazolam, periplasmatic, no gene assigned.
- Midazolam [extracellular space] <-> Midazolam [periplasm]. Midazolam diffusion extracellular to periplasm, no gene assigned.
- Melibiose [extracellular space] <-> Melibiose [periplasm]. Melibiose diffusion extracellular to periplasm, no gene assigned.
- proton [periplasm] + Melibiose [periplasm] <-> proton [cytosol] + Melibiose [cytosol]. Melibiose transport in via symport, reversible, periplasmatic, no gene assigned.
- methanol [extracellular space] <-> methanol [periplasm]. methanol diffusion extracellular to periplasm, no gene assigned.
- methanol [periplasm] <-> methanol [cytosol]. Methanol Diffusion, periplasmatic, no gene assigned.
- L-methionyl-L-alanine [extracellular space] <-> L-methionyl-L-alanine [periplasm]. L-methionyl-L-alanine diffusion extracellular to periplasm, no gene assigned.
- ATP [cytosol] + Water [cytosol] + L-methionyl-L-alanine [periplasm] -> ADP [cytosol] + proton [cytosol] + L-methionyl-L-alanine [cytosol] + hydrogenphosphate [cytosol]. L-methionyl-L-alanine transport via ABC system, periplasmatic, no gene assigned.
- L-methionine-R-sulfoxide [extracellular space] <-> L-methionine-R-sulfoxide [periplasm]. L-methionine-R-sulfoxide diffusion extracellular to periplasm, no gene assigned.
- ATP [cytosol] + Water [cytosol] + L-methionine-R-sulfoxide [periplasm] -> ADP [cytosol] + proton [cytosol] + L-methionine-R-sulfoxide [cytosol] + hydrogenphosphate [cytosol]. L-methionine R-oxide transport via ABC system, periplasmatic, no gene assigned.
- L-Methionine Sulfoxide [extracellular space] <-> L-Methionine Sulfoxide [periplasm]. L-Methionine Sulfoxide diffusion extracellular to periplasm, no gene assigned.
- ATP [cytosol] + Water [cytosol] + L-Methionine Sulfoxide [periplasm] -> ADP [cytosol] + proton [cytosol] + L-Methionine Sulfoxide [cytosol] + hydrogenphosphate [cytosol]. L-methionine S-oxide transport via ABC system, periplasmatic, no gene assigned.
- D-Methionine [extracellular space] <-> D-Methionine [periplasm]. D-Methionine diffusion extracellular to periplasm, no gene assigned.
- ATP [cytosol] + Water [cytosol] + D-Methionine [periplasm] -> ADP [cytosol] + proton [cytosol] + D-Methionine [cytosol] + hydrogenphosphate [cytosol]. D-methionine transport via ABC system, periplasmatic, no gene assigned.
- L-methionine [extracellular space] <-> L-methionine [periplasm]. L-methionine diffusion extracellular to periplasm, no gene assigned.
- magnesium [extracellular space] <-> magnesium [periplasm]. magnesium diffusion extracellular to periplasm, no gene assigned.
- ATP [cytosol] + Water [cytosol] + magnesium [periplasm] -> ADP [cytosol] + proton [cytosol] + magnesium [cytosol] + hydrogenphosphate [cytosol]. magnesium transport via ABC system, periplasmatic, no gene assigned.
- magnesium [cytosol] <-> magnesium [periplasm]. magnesium transport in/out via permease (no H+), periplasmatic, no gene assigned.
- Misonidazole Glucuronide [extracellular space] <-> Misonidazole Glucuronide [periplasm]. Misonidazole Glucuronide diffusion extracellular to periplasm, no gene assigned.
- proton [periplasm] + Misonidazole Glucuronide [periplasm] -> proton [cytosol] + Misonidazole Glucuronide [cytosol]. Glucuronate transport in via proton symport Misonidazole Glucuronide, periplasmatic, no gene assigned.
- Misonidazole [cytosol] -> Misonidazole [periplasm]. beta-glucuronidase reaction product export Misonidazole, periplasmatic, no gene assigned.
- Misonidazole [extracellular space] <-> Misonidazole [periplasm]. Misonidazole diffusion extracellular to periplasm, no gene assigned.
- Menaquinone 8 [cytosol] <-> Menaquinone 8 [periplasm]. Menaquinone Secretion/ Uptake (Menaquinone 8), periplasmatic, no gene assigned.
- Menaquinone 8 [extracellular space] <-> Menaquinone 8 [periplasm]. Menaquinone 8 diffusion extracellular to periplasm, no gene assigned.
- Mn2+ [extracellular space] <-> Mn2+ [periplasm]. Mn2+ diffusion extracellular to periplasm, no gene assigned.
- proton [periplasm] + Mn2+ [periplasm] -> proton [cytosol] + Mn2+ [cytosol]. manganese transport in via proton symport, periplasmatic, no gene assigned.
- D-Mannitol [extracellular space] <-> D-Mannitol [periplasm]. D-Mannitol diffusion extracellular to periplasm, no gene assigned.
- D-Mannitol [periplasm] + Phosphoenolpyruvate [cytosol] -> D-Mannitol 1-phosphate [cytosol] + Pyruvate [cytosol]. mannitol transport via PEP:Pyr PTS, periplasmatic, no gene assigned.
- 3-(n-Morpholino)Propanesulfonic Acid [extracellular space] <-> 3-(n-Morpholino)Propanesulfonic Acid [periplasm]. 3-(n-Morpholino)Propanesulfonic Acid diffusion extracellular to periplasm, no gene assigned.

Subsystem: Transport, periplasmatic